One subsystem of 999898.0 (lanl/friendlyNets), a genome-scale metabolic model of Peptococcaceae bacterium CEB3: 56 reactions and 36 genes.
The model file names no subsystems; reactions are grouped by the subsystem or pathway that their identifiers have in BiGG, VMH, KEGG or MetaCyc, so a group may be only a fragment of its pathway.

1. ATP:CMP phosphotransferase, EC 2.7.4.14, 2.7.4.25
   ATP + CMP + H+ <=> ADP + CDP  (cytosol)
   Genes: WP_047830076.1

2. ATP:CDP phosphotransferase, EC 2.7.4.6
   ATP + CDP <=> ADP + CTP  (cytosol)
   Genes: WP_047828633.1

3. CTP diphosphohydrolase (diphosphate-forming), EC 3.6.1.-, 3.6.1.65, 3.6.1.8
   H2O + CTP => PPi + CMP + 2 H+  (cytosol)
   Genes: WP_047828643.1

4. 2'-Deoxycytidine diphosphate:oxidized-thioredoxin 2'-oxidoreductase, EC 1.17.4.1
   CDP + trdrd => H2O + dCDP + trdox  (cytosol)

5. ATP:dCDP phosphotransferase, EC 2.7.4.6
   dCDP + ATP <=> dCTP + ADP  (cytosol)
   Genes: WP_047828633.1

6. dCTP:cytidine 5'-phosphotransferase, EC 2.7.1.48
   Cytidine + dCTP <=> CMP + H+ + dCDP  (cytosol)
   Genes: WP_047830411.1

7. ATP:dCMP phosphotransferase, EC 2.7.4.14, 2.7.4.25
   dCMP + ATP + H+ <=> ADP + dCDP  (cytosol)
   Genes: WP_047830076.1

8. dCTP:uridine 5'-phosphotransferase, EC 2.7.1.48
   Uridine + dCTP <=> H+ + UMP + dCDP  (cytosol)
   Genes: WP_047830411.1

9. dATP:uridine 5'-phosphotransferase, EC 2.7.1.48
   dATP + Uridine <=> dADP + H+ + UMP  (cytosol)
   Genes: WP_047830411.1

10. Uridine 5'-monophosphate phosphohydrolase, EC 3.1.3.5
   H2O + UMP => Phosphate + Uridine  (cytosol)
   Genes: WP_152680850.1 or WP_053060733.1 or WP_047827877.1

11. dTTP:uridine 5'-phosphotransferase, EC 2.7.1.48
   Uridine + TTP => H+ + UMP + dTDP  (cytosol)
   Genes: WP_047830411.1

12. dGTP:uridine 5'-phosphotransferase, EC 2.7.1.48
   dGTP + Uridine <=> H+ + UMP + dGDP  (cytosol)
   Genes: WP_047830411.1

13. ATP:UMP phosphotransferase, EC 2.7.4.14, 2.7.4.22, 2.7.4.4
   ATP + H+ + UMP <=> ADP + UDP  (cytosol)
   Genes: WP_047827511.1

14. dUTP:uridine 5'-phosphotransferase, EC 2.7.1.48
   Uridine + dUTP <=> H+ + UMP + dUDP  (cytosol)
   Genes: WP_047830411.1

15. dUTP:cytidine 5'-phosphotransferase, EC 2.7.1.48
   dUTP + Cytidine <=> dUDP + CMP + H+  (cytosol)
   Genes: WP_047830411.1

16. ATP:dUDP phosphotransferase, EC 2.7.4.6
   ATP + dUDP <=> ADP + dUTP  (cytosol)
   Genes: WP_047828633.1

17. dUTP nucleotidohydrolase, EC 3.6.1.19, 3.6.1.23
   H2O + dUTP => PPi + 2 H+ + dUMP  (cytosol)
   Genes: WP_047827364.1

18. ATP:dUMP phosphotransferase, EC 2.7.4.4, 2.7.4.9
   ATP + H+ + dUMP <=> ADP + dUDP  (cytosol)
   Genes: WP_047829420.1

19. 2'-Deoxyuridine 5'-monophosphate phosphohydrolase, EC 3.1.3.5
   H2O + dUMP => Phosphate + Deoxyuridine  (cytosol)
   Genes: WP_047827877.1 or WP_152680850.1 or WP_053060733.1 or WP_047827877.1

20. deoxyuridine:orthophosphate 2-deoxy-D-ribosyltransferase, EC 2.4.2.1, 2.4.2.23, 2.4.2.3
   Phosphate + Deoxyuridine <=> Uracil + deoxyribose-1-phosphate  (cytosol)
   Genes: WP_047830687.1 or WP_047829349.1 or WP_047828166.1

21. uracil hydro-lyase (adding D-ribose 5-phosphate;pseudouridine-5'-phosphate-forming), EC 3.2.-.-, 4.2.1.70
   Uracil + ribose-5-phosphate => H2O + Pseudouridine 5'-phosphate  (cytosol)
   Genes: WP_047828160.1

22. UMP:diphosphate phospho-alpha-D-ribosyltransferase, EC 2.4.2.9
   Uracil + PRPP => PPi + H+ + UMP  (cytosol)
   Genes: WP_047830368.1 and WP_047831402.1

23. Uridine:phosphate alpha-D-ribosyltransferase, EC 2.4.2.2, 2.4.2.3
   Phosphate + Uridine <=> Uracil + Ribose 1-phosphate  (cytosol)
   Genes: WP_047830687.1

24. Cytidine:orthophosphate alpha-D-ribosyltransferase, EC 2.4.2.2
   Phosphate + Cytidine <=> Cytosine + Ribose 1-phosphate  (cytosol)
   Genes: WP_047830687.1

25. thymidine:phosphate deoxy-alpha-D-ribosyltransferase, EC 2.4.2.2, 2.4.2.4
   Thymidine + Phosphate <=> Thymine + deoxyribose-1-phosphate  (cytosol)
   Genes: WP_047830687.1

26. 5,10-methylenetetrahydrofolate,NADPH:dUMP C-methyltransferase, EC 2.1.1.148
   5-10-Methylenetetrahydrofolate + dUMP + FADH2 => FAD + H+ + Tetrahydrofolate + dTMP  (cytosol)

27. Thymidylate 5'-phosphohydrolase, EC 3.1.3.35, 3.1.3.5
   dTMP + H2O => Phosphate + Thymidine  (cytosol)
   Genes: WP_152680850.1 or WP_053060733.1 or WP_047827877.1

28. ATP:dTMP phosphotransferase, EC 2.7.4.12, 2.7.4.13, 2.7.4.9
   ATP + H+ + dTMP <=> ADP + dTDP  (cytosol)
   Genes: WP_047829420.1

29. ATP:dTDP phosphotransferase, EC 2.7.4.6
   ATP + dTDP <=> ADP + TTP  (cytosol)
   Genes: WP_047828633.1

30. dTTP:cytidine 5'-phosphotransferase, EC 2.7.1.48
   TTP + Cytidine => CMP + H+ + dTDP  (cytosol)
   Genes: WP_047830411.1

31. dGTP:cytidine 5'-phosphotransferase, EC 2.7.1.48
   dGTP + Cytidine <=> CMP + H+ + dGDP  (cytosol)
   Genes: WP_047830411.1

32. UTP:uridine 5'-phosphotransferase, EC 2.7.1.48
   UTP + Uridine => UDP + H+ + UMP  (cytosol)
   Genes: WP_047830411.1

33. dATP:cytidine 5'-phosphotransferase, EC 2.7.1.48
   dATP + Cytidine <=> CMP + H+ + dADP  (cytosol)
   Genes: WP_047830411.1

34. NADPH:oxidized-thioredoxin oxidoreductase, EC 1.6.4.5, 1.8.1.9
   NADPH + H+ + trdox <=> NADP + trdrd  (cytosol)
   Genes: WP_047827413.1 or WP_047831785.1

35. 2'-Deoxyuridine 5'-triphosphate:oxydized-thioredoxin 2'-oxidoreductase, EC 1.17.4.2
   UTP + trdrd => H2O + dUTP + trdox  (cytosol)

36. ATP:2'-deoxy-5-hydroxymethylcytidine-5'-diphosphate phosphotransferase, EC 2.7.4.6
   2'-Deoxy-5-hydroxymethylcytidine-5'-diphosphate + ATP => 2'-Deoxy-5-hydroxymethylcytidine-5'-triphosphate + ADP  (cytosol)
   Genes: WP_047828633.1

37. 2'-Deoxycytidine 5'-monophosphate phosphohydrolase, EC 3.1.3.-, 3.1.3.5
   H2O + dCMP => Deoxycytidine + Phosphate  (cytosol)
   Genes: WP_047827877.1 or WP_152680850.1 or WP_053060733.1

38. Deoxycytidine aminohydrolase, EC 3.5.4.14, 3.5.4.5
   H2O + H+ + Deoxycytidine => Deoxyuridine + NH3  (cytosol)
   Genes: WP_047830731.1

39. dCMP aminohydrolase, EC 3.5.4.12
   H2O + H+ + dCMP => dUMP + NH3  (cytosol)
   Genes: WP_047831123.1

40. (S)-Dihydroorotate amidohydrolase, EC 3.5.2.3
   S-Dihydroorotate + H2O <=> N-Carbamoyl-L-aspartate + H+  (cytosol)
   Genes: WP_047829487.1 or WP_047827792.1 or WP_047830296.1

41. 2',3'-Cyclic CMP 3'-nucleotidohydrolase, EC 3.1.4.16
   2',3'-Cyclic CMP + H2O => 3'-CMP + H+  (cytosol)
   Genes: WP_047831459.1

42. ATP:pseudouridine 5'-phosphotransferase, EC 2.7.1.83
   Pseudouridine + ATP => Pseudouridine 5'-phosphate + ADP + H+  (cytosol)
   Genes: WP_047828161.1

43. Cytidine-5'-monophosphate phosphohydrolase, EC 3.1.3.5, 3.1.3.91
   H2O + CMP => Phosphate + Cytidine  (cytosol)
   Genes: WP_152680850.1 or WP_053060733.1 or WP_047827877.1

44. Cytidine aminohydrolase, EC 3.5.4.5
   H2O + H+ + Cytidine => NH3 + Uridine  (cytosol)
   Genes: WP_047830731.1

45. 2',3'-Cyclic UMP 3'-nucleotidohydrolase, EC 3.1.4.16
   2',3'-Cyclic UMP + H2O => 3'-UMP + H+  (cytosol)
   Genes: WP_047831459.1

46. hydrogen-carbonate:L-glutamine amido-ligase (ADP-forming, carbamate-phosphorylating), EC 6.3.5.5
   H2O + 2 ATP + L-Glutamine + H2CO3 => 2 ADP + Phosphate + L-Glutamate + 2 H+ + Carbamoylphosphate  (cytosol)
   Genes: (WP_047830298.1 or WP_047830922.1) and (WP_047830297.1 or WP_084720006.1)

47. Carbamoyl-phosphate:L-aspartate carbamoyltransferase, EC 2.1.3.2
   L-Aspartate + Carbamoylphosphate => Phosphate + H+ + N-Carbamoyl-L-aspartate  (cytosol)
   Genes: WP_047830295.1

48. (S)-dihydroorotate:NAD+ oxidoreductase, EC 1.3.1.14, 1.3.3.2
   NAD + S-Dihydroorotate <=> NADH + H+ + Orotate  (cytosol)
   Genes: WP_047830299.1 or WP_047830300.1

49. Orotidine-5'-phosphate:diphosphate phospho-alpha-D-ribosyl-transferase, EC 2.4.2.10
   Orotate + PRPP => PPi + H+ + Orotidylic acid  (cytosol)
   Genes: WP_047830301.1

50. orotidine-5'-phosphate carboxy-lyase (UMP-forming), EC 4.1.1.23
   Orotidylic acid + H+ => UMP + CO2  (cytosol)
   Genes: WP_084719925.1

51. 5,6-Dihydrouracil amidohydrolase, EC 3.5.2.2
   Hydrouracil + H2O => 3-Ureidopropanoate + H+  (cytosol)
   Genes: WP_047830181.1

52. 5,6-Dihydrothymine amidohydrolase, EC 3.5.2.2
   Dihydrothymine + H2O => 3-Ureidoisobutyrate + H+  (cytosol)
   Genes: WP_047830181.1

53. ATP:UDP phosphotransferase, EC 2.7.4.6
   ATP + UDP <=> ADP + UTP  (cytosol)
   Genes: WP_047828633.1

54. Uridine triphosphate pyrophosphohydrolase, EC 3.6.1.19, 3.6.1.8
   H2O + UTP => PPi + 2 H+ + UMP  (cytosol)
   Genes: WP_047828643.1

55. UTP:L-glutamine amido-ligase (ADP-forming), EC 6.3.4.2
   H2O + ATP + L-Glutamine + UTP => ADP + Phosphate + L-Glutamate + CTP + 2 H+  (cytosol)
   Genes: WP_047831109.1

56. UTP:ammonia ligase(ADP-forming), EC 6.3.4.2
   ATP + NH3 + UTP => ADP + Phosphate + CTP + 2 H+  (cytosol)
   Genes: WP_047831109.1

Subsystem: Pyrimidine metabolism